Phenylpropanoid biosynthesis in an organism or community that the file does not name
Subsystem of Model Exported from COBRA Toolbox (emilpaulitz/PCM), a genome-scale metabolic model of an organism or community that the file does not name. It holds 3 reactions and 11 genes.

reaction | equation | compartment | EC | gene rule | PMID
R08987 | S-Adenosylmethionine + N1,N5,N10-Tri(hydroxyferuloyl) spermidine => Adenosylhomocysteine + H+, proton + N1,N5-Di(hydroxyferuloyl)-N10-sinapoyl spermidine | chloroplast | 2.1.1.- | lcl_NC_055994.1_prot_XP_042389211.1_1905 or lcl_NC_055995.1_prot_XP_042393964.1_2042 or lcl_NC_055995.1_prot_XP_042393965.1_2043 | -
sinapoylcholine sinapohydrolase | H2O, water + Sinapine => Choline + Sinapate | chloroplast | 3.1.1.49 | Potri.004G054300 or Potri.011G064100 or Potri.T102501 or Potri.005G053100 or Potri.004G054400 or Potri.T143700 or Potri.T143600 or Potri.015G089700 | -
coniferin beta-D-glucosidase | H2O, water + Coniferin => Glucose + Coniferyl alcohol | chloroplast | 3.2.1.126 | - | -